Pathway: Metabolic pathways - Cryptococcus neoformans var. grubii H99 (part 2 of 4)
KEGG pathway cng01100
Organism: Cryptococcus neoformans var. grubii H99 (Eukaryotes > Fungi > Basidiomycetes > Tremellomycetes)
The steps and any description are KEGG's general ones. This genome's genes are matched to them by orthology.
Only part of this genome's gene assignments is listed here.

## Leucine biosynthesis, 2-oxoisovalerate => 2-oxoisocaproate (module M00432, complete in this genome)
(2) alpha-Isopropylmalate => (2R,3S)-3-Isopropylmalate. alpha-Isopropylmalate <=> 2-Isopropylmaleate + H2O (R03968, EC 4.2.1.33). Catalysed by 3-isopropylmalate dehydratase: CNAG_00237. Then: (2R,3S)-3-Isopropylmalate <=> 2-Isopropylmaleate + H2O (R04001, EC 4.2.1.33). Catalysed by 3-isopropylmalate dehydratase: CNAG_00237.
(3) (2R,3S)-3-Isopropylmalate <=> 4-Methyl-2-oxopentanoate. (2R,3S)-3-Isopropylmalate + NAD+ <=> (2S)-2-Isopropyl-3-oxosuccinate + NADH + H+ (R04426, EC 1.1.1.85). Catalysed by 3-isopropylmalate dehydrogenase: CNAG_00450. Then: 4-Methyl-2-oxopentanoate + CO2 <=> (2S)-2-Isopropyl-3-oxosuccinate (R01652). Non-enzymatic.

## Ceramide biosynthesis (module M00094, complete in this genome)
(1) Palmitoyl-CoA + L-Serine <=> 3-Dehydrosphinganine. Palmitoyl-CoA + L-Serine <=> 3-Dehydrosphinganine + CoA + CO2 (R01281, EC 2.3.1.50). Catalysed by serine palmitoyltransferase: CNAG_00742, CNAG_01477.
(2) 3-Dehydrosphinganine <=> Sphinganine. Sphinganine + NADP+ <=> 3-Dehydrosphinganine + NADPH + H+ (R02978, EC 1.1.1.102). Catalysed by 3-dehydrosphinganine reductase: CNAG_07749.
(3) Sphinganine <=> Dihydroceramide. Acyl-CoA + Sphinganine <=> CoA + Dihydroceramide (R06517, EC 2.3.1.297). Catalysed by very-long-chain ceramide synthase: CNAG_02086, CNAG_02087, CNAG_06717.
(4) Dihydroceramide <=> N-Acylsphingosine. Dihydroceramide + 2 Ferrocytochrome b5 + Oxygen + 2 H+ <=> N-Acylsphingosine + 2 Ferricytochrome b5 + 2 H2O (R06519, EC 1.14.19.17). Catalysed by sphingolipid 4-desaturase/C4-monooxygenase: CNAG_00644.

## C10-C20 isoprenoid biosynthesis, non-plant eukaryotes (module M00367, complete in this genome)
(1) Dimethylallyl diphosphate + Isopentenyl diphosphate <=> Geranyl diphosphate. Dimethylallyl diphosphate + Isopentenyl diphosphate <=> Diphosphate + Geranyl diphosphate (R01658, EC 2.5.1.1). Catalysed by farnesyl diphosphate synthase: CNAG_02084; geranylgeranyl diphosphate synthase, type III: CNAG_07780.
(2) Geranyl diphosphate + Isopentenyl diphosphate <=> trans,trans-Farnesyl diphosphate. Geranyl diphosphate + Isopentenyl diphosphate <=> Diphosphate + trans,trans-Farnesyl diphosphate (R02003, EC 2.5.1.10). Catalysed by farnesyl diphosphate synthase: CNAG_02084; geranylgeranyl diphosphate synthase, type III: CNAG_07780.
(3) trans,trans-Farnesyl diphosphate + Isopentenyl diphosphate <=> Geranylgeranyl diphosphate. trans,trans-Farnesyl diphosphate + Isopentenyl diphosphate <=> Diphosphate + Geranylgeranyl diphosphate (R02061, EC 2.5.1.29). Catalysed by geranylgeranyl diphosphate synthase, type III: CNAG_07780.

## Formaldehyde assimilation, xylulose monophosphate pathway (module M00344, complete in this genome)
(1) Formaldehyde <=> Glycerone. D-Xylulose 5-phosphate + Formaldehyde <=> D-Glyceraldehyde 3-phosphate + Glycerone (R01440, EC 2.2.1.3). Catalysed by dihydroxyacetone synthase: CNAG_02552.
(2) Glycerone <=> Glycerone phosphate. ATP + Glycerone <=> ADP + Glycerone phosphate (R01011, EC 2.7.1.29). Catalysed by triose/dihydroxyacetone kinase / FAD-AMP lyase (cyclizing): CNAG_00826, CNAG_02799.
(3) Glycerone phosphate <=> D-Fructose 1,6-bisphosphate. Reaction R01068 (CNAG_06770), as in step 7 of module M00003.
(4) D-Fructose 1,6-bisphosphate <=> D-Fructose 6-phosphate. Reaction R00762.

## Acylglycerol degradation (module M00098, complete in this genome)
(1) Triacylglycerol <=> 1,2-Diacyl-sn-glycerol. Triacylglycerol + H2O <=> 1,2-Diacyl-sn-glycerol + Fatty acid (R02250, EC 3.1.1.3). Catalysed by triacylglycerol lipase: CNAG_01632, CNAG_07639; lipase ATG15: CNAG_01601.
(2) 1,2-Diacyl-sn-glycerol <=> 1-Acylglycerol. 1,2-Diacyl-sn-glycerol + H2O <=> 1-Acylglycerol + Fatty acid (R02687, EC 3.1.1.3). Catalysed by triacylglycerol lipase: CNAG_01632, CNAG_07639; lipase ATG15: CNAG_01601.
(3) 1-Acylglycerol <=> Glycerol. 1-Acylglycerol + H2O <=> Glycerol + Fatty acid (R01351, EC 3.1.1.23). Catalysed by acylglycerol lipase: CNAG_00648, CNAG_03786.

## Arginine biosynthesis, ornithine => arginine (module M00844, complete in this genome)
(1) Carbamoyl phosphate + L-Ornithine <=> L-Citrulline. Carbamoyl phosphate + L-Ornithine <=> Orthophosphate + L-Citrulline (R01398, EC 2.1.3.3). Catalysed by ornithine carbamoyltransferase: CNAG_02812.
(2) L-Citrulline + L-Aspartate <=> N-(L-Arginino)succinate. ATP + L-Citrulline + L-Aspartate <=> AMP + Diphosphate + N-(L-Arginino)succinate (R01954, EC 6.3.4.5). Catalysed by argininosuccinate synthase: CNAG_00930.
(3) N-(L-Arginino)succinate <=> L-Arginine + Fumarate. N-(L-Arginino)succinate <=> Fumarate + L-Arginine (R01086, EC 4.3.2.1). Catalysed by argininosuccinate lyase: CNAG_02825.

## Polyamine biosynthesis, arginine => ornithine => putrescine (module M00134, complete in this genome)
(1) L-Arginine <=> L-Ornithine. L-Arginine + H2O <=> L-Ornithine + Urea (R00551, EC 3.5.3.1). Catalysed by arginase: CNAG_03542, CNAG_06272.
(2) L-Ornithine <=> Putrescine. L-Ornithine <=> Putrescine + CO2 (R00670, EC 4.1.1.17). Catalysed by ornithine decarboxylase: CNAG_02876.

## Cysteine biosynthesis, homocysteine + serine => cysteine (module M00338, complete in this genome)
(1) L-Serine + L-Homocysteine <=> L-Cystathionine. L-Serine + L-Homocysteine <=> L-Cystathionine + H2O (R01290, EC 4.2.1.22). Catalysed by cystathionine beta-synthase: CNAG_00637.
(2) L-Cystathionine <=> L-Cysteine. L-Cystathionine + H2O <=> L-Cysteine + Ammonia + 2-Oxobutanoate (R01001, EC 4.4.1.1). Catalysed by cystathionine gamma-lyase: CNAG_06448.

## Sphingosine degradation (module M00100, complete in this genome)
(1) Sphingosine <=> Sphingosine 1-phosphate. Sphingosine + ATP <=> Sphingosine 1-phosphate + ADP (R01926, EC 2.7.1.91). Catalysed by sphingosine kinase: CNAG_01165.
(2) Sphingosine 1-phosphate <=> Ethanolamine phosphate. Sphingosine 1-phosphate <=> Ethanolamine phosphate + Hexadecenal (R06516, EC 4.1.2.27). Catalysed by sphinganine-1-phosphate aldolase: CNAG_05389.

## GDP-Man biosynthesis, Man => GDP-Man (module M01015, complete in this genome)
(1) D-Mannose <=> D-Mannose 6-phosphate. ATP + D-Mannose <=> ADP + D-Mannose 6-phosphate (R01326, EC 2.7.1.1). Catalysed by hexokinase: CNAG_03769.
(2) D-Mannose 6-phosphate <=> D-Mannose 1-phosphate (R01818, EC 5.4.2.8). Catalysed by phosphomannomutase: CNAG_05351.
(3) D-Mannose 1-phosphate <=> GDP-mannose. Reaction R00885.

## Lysine degradation, lysine => saccharopine => acetoacetyl-CoA (module M00032, partly present)
(1) L-Lysine <=> N6-(L-1,3-Dicarboxypropyl)-L-lysine. N6-(L-1,3-Dicarboxypropyl)-L-lysine + NADP+ + H2O <=> L-Lysine + 2-Oxoglutarate + NADPH + H+ (R00716, EC 1.5.1.8). Catalysed by alpha-aminoadipic semialdehyde synthase: CNAG_00247.
(2) N6-(L-1,3-Dicarboxypropyl)-L-lysine <=> L-2-Aminoadipate 6-semialdehyde. N6-(L-1,3-Dicarboxypropyl)-L-lysine + NAD+ + H2O <=> L-Glutamate + L-2-Aminoadipate 6-semialdehyde + NADH + H+ (R02313, EC 1.5.1.9). Catalysed by alpha-aminoadipic semialdehyde synthase: CNAG_00247.
(3) L-2-Aminoadipate 6-semialdehyde <=> L-2-Aminoadipate. L-2-Aminoadipate 6-semialdehyde + NAD+ + H2O <=> L-2-Aminoadipate + NADH + H+ (R03102, EC 1.2.1.31). Catalysed by aldehyde dehydrogenase family 7 member A1: CNAG_00735. Alternatively: L-2-Aminoadipate 6-semialdehyde + NADP+ + H2O <=> L-2-Aminoadipate + NADPH + H+ (R03103, EC 1.2.1.31). Catalysed by aldehyde dehydrogenase family 7 member A1: CNAG_00735.
(4) L-2-Aminoadipate <=> 2-Oxoadipate. L-2-Aminoadipate + 2-Oxoglutarate <=> 2-Oxoadipate + L-Glutamate (R01939, EC 2.6.1.39). Catalysed by aromatic amino acid aminotransferase I / 2-aminoadipate transaminase: CNAG_03808, CNAG_03828, CNAG_06555.
(5) 2-Oxoadipate + Enzyme N6-(lipoyl)lysine => [Dihydrolipoyllysine-residue succinyltransferase] S-glutaryldihydrolipoyllysine. Reaction R01940 or R13166 then R13167.
(6) [Dihydrolipoyllysine-residue succinyltransferase] S-glutaryldihydrolipoyllysine => Glutaryl-CoA. Glutaryl-CoA + Enzyme N6-(dihydrolipoyl)lysine <=> CoA + [Dihydrolipoyllysine-residue succinyltransferase] S-glutaryldihydrolipoyllysine (R02571, EC 2.3.1.61). Catalysed by 2-oxoglutarate dehydrogenase E2 component (dihydrolipoamide succinyltransferase): CNAG_03596.
  Alternative to steps 5-6: 2-Oxoadipate <=> Glutaryl-CoA. 2-Oxoadipate + CoA + NAD+ <=> Glutaryl-CoA + CO2 + NADH + H+ (R01933, EC 1.2.1.-). Catalysed by dihydrolipoyl dehydrogenase: CNAG_07004; 2-oxoglutarate dehydrogenase E2 component (dihydrolipoamide succinyltransferase): CNAG_03596.
(7) New starting compound: Enzyme N6-(dihydrolipoyl)lysine <=> Enzyme N6-(lipoyl)lysine. Reaction R07618 (CNAG_07004), as in step 6 of module M00009.
(8) From the product of step 6: Glutaryl-CoA <=> Crotonoyl-CoA. Glutaryl-CoA + Electron-transferring flavoprotein <=> Crotonoyl-CoA + Reduced electron-transferring flavoprotein + CO2 (R02488, EC 1.3.8.6). Catalysed by glutaryl-CoA dehydrogenase: CNAG_03275.
(9) Crotonoyl-CoA <=> (S)-3-Hydroxybutanoyl-CoA. Reaction R03026 (CNAG_04531), as in step 26 of module M00087.
(10) (S)-3-Hydroxybutanoyl-CoA <=> Acetoacetyl-CoA. Reaction R01975 (CNAG_00861, CNAG_04308, CNAG_04553, CNAG_05378), as in step 27 of module M00087.

## Photorespiration (module M00532, partly present)
(1) D-Ribulose 1,5-bisphosphate <=> 2-Phosphoglycolate + 3-Phospho-D-glycerate. Reaction R03140.
(2) 2-Phosphoglycolate <=> Glycolate. Reaction R01334.
(3) Glycolate + Oxygen <=> Glyoxylate + Hydrogen peroxide (R00475, EC 1.1.3.15). Catalysed by (S)-2-hydroxy-acid oxidase: CNAG_01080.
(4) Hydrogen peroxide => Oxygen. 2 Hydrogen peroxide <=> Oxygen + 2 H2O (R00009, EC 1.11.1.6). Catalysed by catalase: CNAG_00575, CNAG_04981, CNAG_05015, CNAG_05256.
(5) From the product of step 3: Glyoxylate + L-Glutamate <=> 2-Oxoglutarate + Glycine. Glycine + 2-Oxoglutarate <=> Glyoxylate + L-Glutamate (R00372, EC 2.6.1.44). Catalysed by alanine-glyoxylate transaminase / serine-glyoxylate transaminase / serine-pyruvate transaminase: CNAG_07808.
  Alternative to step 5: Glyoxylate <=> Glycine. L-Alanine + Glyoxylate <=> Pyruvate + Glycine (R00369, EC 2.6.1.44). Catalysed by alanine-glyoxylate transaminase / serine-glyoxylate transaminase / serine-pyruvate transaminase: CNAG_07808.
(6) Glycine <=> L-Serine. 5,10-Methylenetetrahydrofolate + Glycine + H2O <=> Tetrahydrofolate + L-Serine (R00945, EC 2.1.2.1). Catalysed by glycine hydroxymethyltransferase: CNAG_04601.
(7) L-Serine + Glyoxylate <=> Hydroxypyruvate + Glycine (R00588, EC 2.6.1.45). Catalysed by alanine-glyoxylate transaminase / serine-glyoxylate transaminase / serine-pyruvate transaminase: CNAG_07808.
(8) Hydroxypyruvate <=> D-Glycerate. D-Glycerate + NAD+ <=> Hydroxypyruvate + NADH + H+ (R01388, EC 1.1.1.26, 1.1.1.81). Catalysed by glyoxylate reductase: CNAG_00836, CNAG_01794; glyoxylate/hydroxypyruvate reductase: CNAG_01777. Alternatively: D-Glycerate + NADP+ <=> Hydroxypyruvate + NADPH + H+ (R01392, EC 1.1.1.79, 1.1.1.81). Catalysed by glyoxylate/hydroxypyruvate reductase: CNAG_01777.
(9) D-Glycerate <=> 3-Phospho-D-glycerate. ATP + D-Glycerate <=> ADP + 3-Phospho-D-glycerate (R01514, EC 2.7.1.31). Catalysed by D-glycerate 3-kinase: CNAG_07779.
(10) From the product of step 7: Glycine <=> Ammonia. Reaction R01221 (CNAG_01594, CNAG_07004, CNAG_02818, CNAG_06316), as in step 4 of module M00621.

## Methionine salvage pathway (module M00034, partly present)
(1) L-Methionine <=> S-Adenosyl-L-methionine. Orthophosphate + Diphosphate + S-Adenosyl-L-methionine <=> ATP + L-Methionine + H2O (R00177, EC 2.5.1.6). Catalysed by S-adenosylmethionine synthetase: CNAG_00418, CNAG_03725.
(2) S-Adenosyl-L-methionine <=> S-Adenosylmethioninamine. S-Adenosyl-L-methionine + H+ <=> S-Adenosylmethioninamine + CO2 (R00178, EC 4.1.1.50). Catalysed by S-adenosylmethionine decarboxylase: CNAG_00021.
(3) S-Adenosylmethioninamine <=> 5'-Methylthioadenosine. S-Adenosylmethioninamine + Putrescine <=> 5'-Methylthioadenosine + Spermidine (R01920, EC 2.5.1.16). Catalysed by spermidine synthase / saccharopine dehydrogenase (NADP+, L-glutamate-forming): CNAG_03476.
(4) 5'-Methylthioadenosine <=> 5-Methylthio-D-ribose. Reaction R01401.
(5) 5-Methylthio-D-ribose <=> S-Methyl-5-thio-D-ribose 1-phosphate. Reaction R04143.
  Alternative to steps 4-5: 5'-Methylthioadenosine <=> S-Methyl-5-thio-D-ribose 1-phosphate. 5'-Methylthioadenosine + Orthophosphate <=> Adenine + S-Methyl-5-thio-D-ribose 1-phosphate (R01402, EC 2.4.2.28). Catalysed by 5'-methylthioadenosine phosphorylase: CNAG_00165.
(6) S-Methyl-5-thio-D-ribose 1-phosphate <=> S-Methyl-5-thio-D-ribulose 1-phosphate (R04420, EC 5.3.1.23). Catalysed by methylthioribose-1-phosphate isomerase: CNAG_04136.
(7) S-Methyl-5-thio-D-ribulose 1-phosphate <=> 2,3-Diketo-5-methylthiopentyl-1-phosphate. S-Methyl-5-thio-D-ribulose 1-phosphate <=> 2,3-Diketo-5-methylthiopentyl-1-phosphate + H2O (R07392, EC 4.2.1.109). Catalysed by methylthioribulose-1-phosphate dehydratase: CNAG_05584.
(8) 2,3-Diketo-5-methylthiopentyl-1-phosphate <=> 2-Hydroxy-3-keto-5-methylthiopentenyl-1-phosphate. Reaction R07393.
(9) 2-Hydroxy-3-keto-5-methylthiopentenyl-1-phosphate <=> 1,2-Dihydroxy-5-(methylthio)pent-1-en-3-one. Reaction R07394.
(10) 1,2-Dihydroxy-5-(methylthio)pent-1-en-3-one <=> 4-Methylthio-2-oxobutanoic acid. 1,2-Dihydroxy-5-(methylthio)pent-1-en-3-one + Oxygen <=> 4-Methylthio-2-oxobutanoic acid + Formate (R07364, EC 1.13.11.54). Catalysed by 1,2-dihydroxy-3-keto-5-methylthiopentene dioxygenase: CNAG_05273.
(11) 4-Methylthio-2-oxobutanoic acid <=> L-Methionine. 4-Methylthio-2-oxobutanoic acid + L-Glutamate <=> L-Methionine + 2-Oxoglutarate (R07396, EC 2.6.1.5). Catalysed by tyrosine aminotransferase: CNAG_05676.

## Methionine biosynthesis, aspartate => homoserine => methionine (module M00017, partly present)
(1) L-Aspartate <=> 4-Phospho-L-aspartate. Reaction R00480 (CNAG_04347), as in step 1 of module M00018.
(2) 4-Phospho-L-aspartate <=> L-Aspartate 4-semialdehyde. Reaction R02291 (CNAG_00256), as in step 2 of module M00018.
(3) L-Aspartate 4-semialdehyde <=> L-Homoserine. Reaction R01773 (CNAG_04776), as in step 3 of module M00018. Alternatively: Reaction R01775 (CNAG_04776), as in step 3 of module M00018.
(4) L-Homoserine <=> O-Succinyl-L-homoserine. Succinyl-CoA + L-Homoserine <=> CoA + O-Succinyl-L-homoserine (R01777, EC 2.3.1.46). Catalysed by homoserine O-acetyltransferase/O-succinyltransferase: CNAG_05122.
(5) O-Succinyl-L-homoserine <=> L-Cystathionine. O-Succinyl-L-homoserine + L-Cysteine <=> L-Cystathionine + Succinate (R03260, EC 2.5.1.48). Catalysed by cystathionine gamma-synthase: CNAG_01609.
(6) From the product of step 3: L-Homoserine <=> O-Phospho-L-homoserine. Reaction R01771 (CNAG_04156), as in step 4 of module M00018.
(7) O-Phospho-L-homoserine <=> L-Cystathionine. Reaction R13363.
(8) L-Cystathionine <=> L-Homocysteine. Reaction R01286.
(9) L-Homocysteine <=> L-Methionine. 5-Methyltetrahydropteroyltri-L-glutamate + L-Homocysteine <=> Tetrahydropteroyltri-L-glutamate + L-Methionine (R04405, EC 2.1.1.14). Catalysed by 5-methyltetrahydropteroyltriglutamate--homocysteine methyltransferase: CNAG_01890.

## Pentose phosphate pathway, oxidative phase, glucose-6P => ribulose-5P (module M00006, partly present)
(1) beta-D-Glucose 6-phosphate <=> D-Glucono-1,5-lactone 6-phosphate. beta-D-Glucose 6-phosphate + NADP+ <=> D-Glucono-1,5-lactone 6-phosphate + NADPH + H+ (R02736, EC 1.1.1.363, 1.1.1.49). Catalysed by glucose-6-phosphate 1-dehydrogenase: CNAG_03245. Alternatively: beta-D-Glucose 6-phosphate + NAD+ <=> D-Glucono-1,5-lactone 6-phosphate + NADH + H+ (R10907, EC 1.1.1.363). Catalysed by glucose-6-phosphate 1-dehydrogenase: CNAG_03245.
(2) D-Glucono-1,5-lactone 6-phosphate <=> 6-Phospho-D-gluconate. Reaction R02035.
(3) 6-Phospho-D-gluconate <=> D-Ribulose 5-phosphate. 6-Phospho-D-gluconate + NADP+ <=> D-Ribulose 5-phosphate + CO2 + NADPH + H+ (R01528, EC 1.1.1.44). Catalysed by 6-phosphogluconate dehydrogenase: CNAG_04099, CNAG_07561. Alternatively: 6-Phospho-D-gluconate + NAD+ <=> D-Ribulose 5-phosphate + CO2 + NADH + H+ (R10221, EC 1.1.1.343). Catalysed by 6-phosphogluconate dehydrogenase: CNAG_04099, CNAG_07561.

## beta-Oxidation, peroxisome, VLCFA (module M00861, partly present)
(1) (6Z,9Z,12Z,15Z,18Z,21Z)-Tetracosahexaenoyl-CoA => (2E,6Z,9Z,12Z,15Z,18Z,21Z)-Tetracosaheptaenoyl-CoA. (6Z,9Z,12Z,15Z,18Z,21Z)-Tetracosahexaenoyl-CoA + Oxygen <=> (2E,6Z,9Z,12Z,15Z,18Z,21Z)-Tetracosaheptaenoyl-CoA + Hydrogen peroxide (R07934, EC 1.3.3.6). Catalysed by acyl-CoA oxidase: CNAG_07747.
(2) (2E,6Z,9Z,12Z,15Z,18Z,21Z)-Tetracosaheptaenoyl-CoA => (3R,6Z,9Z,12Z,15Z,18Z,21Z)-3-Hydroxytetracosahexaenoyl-CoA. Reaction R07935.
(3) (3R,6Z,9Z,12Z,15Z,18Z,21Z)-3-Hydroxytetracosahexaenoyl-CoA => (6Z,9Z,12Z,15Z,18Z,21Z)-3-Oxotetracosahexaenoyl-CoA. Reaction R07936.
(4) (6Z,9Z,12Z,15Z,18Z,21Z)-3-Oxotetracosahexaenoyl-CoA => (4Z,7Z,10Z,13Z,16Z,19Z)-Docosahexaenoyl-CoA. (4Z,7Z,10Z,13Z,16Z,19Z)-Docosahexaenoyl-CoA + Acetyl-CoA <=> CoA + (6Z,9Z,12Z,15Z,18Z,21Z)-3-Oxotetracosahexaenoyl-CoA (R07937, EC 2.3.1.16). Catalysed by acetyl-CoA acyltransferase 1: CNAG_00490.
(5) New starting compound: (6Z,9Z,12Z,15Z,18Z)-Tetracosapentaenoyl-CoA => (2E,6Z,9Z,12Z,15Z,18Z)-Tetracosahexaenoyl-CoA. (6Z,9Z,12Z,15Z,18Z)-Tetracosapentaenoyl-CoA + Oxygen <=> (2E,6Z,9Z,12Z,15Z,18Z)-Tetracosahexaenoyl-CoA + Hydrogen peroxide (R07950, EC 1.3.3.6). Catalysed by acyl-CoA oxidase: CNAG_07747.
(6) (2E,6Z,9Z,12Z,15Z,18Z)-Tetracosahexaenoyl-CoA => (3R,6Z,9Z,12Z,15Z,18Z)-3-Hydroxytetracosapentaenoyl-CoA. Reaction R07951.
(7) (3R,6Z,9Z,12Z,15Z,18Z)-3-Hydroxytetracosapentaenoyl-CoA => (6Z,9Z,12Z,15Z,18Z)-3-Oxotetracosapentaenoyl-CoA. Reaction R07952.
(8) (6Z,9Z,12Z,15Z,18Z)-3-Oxotetracosapentaenoyl-CoA => (4Z,7Z,10Z,13Z,16Z)-Docosapentaenoyl-CoA. (4Z,7Z,10Z,13Z,16Z)-Docosapentaenoyl-CoA + Acetyl-CoA <=> CoA + (6Z,9Z,12Z,15Z,18Z)-3-Oxotetracosapentaenoyl-CoA (R07953, EC 2.3.1.16). Catalysed by acetyl-CoA acyltransferase 1: CNAG_00490.

## Triacylglycerol biosynthesis (module M00089, partly present)
(1) sn-Glycerol 3-phosphate <=> 1-Acyl-sn-glycerol 3-phosphate. sn-Glycerol 3-phosphate + Acyl-CoA <=> 1-Acyl-sn-glycerol 3-phosphate + CoA (R00851, EC 2.3.1.15). Catalysed by glycerol-3-phosphate O-acyltransferase / dihydroxyacetone phosphate acyltransferase: CNAG_01711, CNAG_04349.
(2) 1-Acyl-sn-glycerol 3-phosphate <=> Phosphatidate. Phosphatidate + CoA <=> 1-Acyl-sn-glycerol 3-phosphate + Acyl-CoA (R02241, EC 2.3.1.51). Catalysed by lysophosphatidate acyltransferase: CNAG_05247; lysophospholipid acyltransferase: CNAG_00365.
(3) Phosphatidate <=> 1,2-Diacyl-sn-glycerol. Phosphatidate + H2O <=> 1,2-Diacyl-sn-glycerol + Orthophosphate (R02239, EC 3.1.3.4). Catalysed by phosphatidate phosphatase LPIN: CNAG_01412.
(4) 1,2-Diacyl-sn-glycerol <=> Triacylglycerol. Reaction R02251.

## Betaine degradation, bacteria, betaine => pyruvate (module M00975, partly present)
(1) Betaine <=> N,N-Dimethylglycine. Reaction R13016.
(2) N,N-Dimethylglycine <=> Sarcosine. Reaction R01564 or R01565 or R13028.
(3) Sarcosine <=> Glycine. Sarcosine + H2O + Oxygen <=> Glycine + Formaldehyde + Hydrogen peroxide (R00610, EC 1.5.3.1). Catalysed by sarcosine oxidase / L-pipecolate oxidase: CNAG_02984, CNAG_04946, CNAG_05115, CNAG_05346, CNAG_06266, CNAG_06777.
(4) Glycine <=> L-Serine. Reaction R00945 (CNAG_04601), as in step 6 of module M00532.
(5) L-Serine <=> Pyruvate. L-Serine <=> Pyruvate + Ammonia (R00220, EC 4.3.1.17, 4.3.1.19). Catalysed by threonine dehydratase: CNAG_07529; L-serine/L-threonine ammonia-lyase: CNAG_02307, CNAG_06913.

## Serine biosynthesis, glycerate-3P => serine (module M00020, partly present)
(1) 3-Phospho-D-glycerate <=> 3-Phosphonooxypyruvate. 3-Phospho-D-glycerate + NAD+ <=> 3-Phosphonooxypyruvate + NADH + H+ (R01513, EC 1.1.1.95). Catalysed by D-3-phosphoglycerate dehydrogenase / 2-oxoglutarate reductase: CNAG_00774.
(2) 3-Phosphonooxypyruvate <=> O-Phospho-L-serine. O-Phospho-L-serine + 2-Oxoglutarate <=> 3-Phosphonooxypyruvate + L-Glutamate (R04173, EC 2.6.1.52). Catalysed by phosphoserine aminotransferase: CNAG_05398.
(3) O-Phospho-L-serine <=> L-Serine. Reaction R00582.

## GABA biosynthesis, eukaryotes, putrescine => GABA (module M00135, partly present)
(1) Putrescine <=> N-Acetylputrescine. Reaction R01156.
(2) N-Acetylputrescine <=> N4-Acetylaminobutanal. N-Acetylputrescine + H2O + Oxygen <=> N4-Acetylaminobutanal + Ammonia + Hydrogen peroxide (R04025, EC 1.4.3.4). Catalysed by monoamine oxidase: CNAG_05027.
(3) N4-Acetylaminobutanal <=> 4-Acetamidobutanoate. N4-Acetylaminobutanal + NAD+ + H2O <=> 4-Acetamidobutanoate + NADH + H+ (R05050, EC 1.2.1.3). Catalysed by aldehyde dehydrogenase (NAD+): CNAG_01078, CNAG_05113, CNAG_06010, CNAG_06018, CNAG_06628; aldehyde dehydrogenase family 7 member A1: CNAG_00735.
(4) 4-Acetamidobutanoate <=> 4-Aminobutanoate. Reaction R01987.

## Glutathione biosynthesis, glutamate => glutathione (module M00118, partly present)
(1) L-Glutamate <=> gamma-L-Glutamyl-L-cysteine. ATP + L-Glutamate + L-Cysteine <=> ADP + Orthophosphate + gamma-L-Glutamyl-L-cysteine (R00894, EC 6.3.2.2). Catalysed by glutamate---cysteine ligase catalytic subunit: CNAG_06300.
(2) gamma-L-Glutamyl-L-cysteine <=> Glutathione. ATP + gamma-L-Glutamyl-L-cysteine + Glycine <=> ADP + Orthophosphate + Glutathione (R00497, EC 6.3.2.3). Catalysed by glutathione synthase: CNAG_04647.

## Lipoic acid biosynthesis, plants and bacteria, octanoyl-ACP => dihydrolipoyl-E2/H (module M00881, partly present)
(1) Octanoyl-[acp] <=> [Lipoyl-carrier protein E2]-N6-octanoyl-L-lysine. Reaction R12427.
(2) [Lipoyl-carrier protein E2]-N6-octanoyl-L-lysine <=> Enzyme N6-(dihydrolipoyl)lysine. [Lipoyl-carrier protein E2]-N6-octanoyl-L-lysine + [Fe-S] cluster scaffold protein carrying a [4Fe-4S]2+ cluster + 2 S-Adenosyl-L-methionine + 2 Reduced [2Fe-2S] ferredoxin + 8 H+ <=> Enzyme N6-(dihydrolipoyl)lysine + [Fe-S] cluster scaffold protein + 2 Hydrogen sulfide + 4 Fe2+ + 2 L-Methionine + 2 5'-Deoxyadenosine + 2 Oxidized [2Fe-2S] ferredoxin (R12423, EC 2.8.1.8). Catalysed by lipoyl synthase: CNAG_05194.
(3) From the substrate of step 1: Octanoyl-[acp] <=> [Glycine cleavage system H]-N6-octanoyl-L-lysine. Reaction R12428.
(4) [Glycine cleavage system H]-N6-octanoyl-L-lysine <=> Dihydrolipoylprotein. [Glycine cleavage system H]-N6-octanoyl-L-lysine + [Fe-S] cluster scaffold protein carrying a [4Fe-4S]2+ cluster + 2 S-Adenosyl-L-methionine + 2 Reduced [2Fe-2S] ferredoxin + 8 H+ <=> Dihydrolipoylprotein + [Fe-S] cluster scaffold protein + 2 Hydrogen sulfide + 4 Fe2+ + 2 L-Methionine + 2 5'-Deoxyadenosine + 2 Oxidized [2Fe-2S] ferredoxin (R12424, EC 2.8.1.8). Catalysed by lipoyl synthase: CNAG_05194.

## Further reactions
  Acetyl-CoA <=> Malonyl-CoA. ATP + Acetyl-CoA + HCO3- <=> ADP + Orthophosphate + Malonyl-CoA (R00742, EC 6.4.1.2). Catalysed by acetyl-CoA carboxylase / biotin carboxylase 1: CNAG_05759.
  3-Oxopropanoate <=> 3-Hydroxypropanoate. 3-Hydroxypropanoate + NADP+ <=> 3-Oxopropanoate + NADPH + H+ (R09289, EC 1.1.1.-). Catalysed by 3-hydroxy acid dehydrogenase / malonic semialdehyde reductase: CNAG_02935, CNAG_03623.
  3-Hydroxypropionyl-CoA <=> Propenoyl-CoA. 3-Hydroxypropionyl-CoA <=> Propenoyl-CoA + H2O (R03045, EC 4.2.1.17, 4.2.1.-). Catalysed by enoyl-CoA hydratase: CNAG_04531; multifunctional beta-oxidation protein: CNAG_05721.
  trans,trans-Farnesyl diphosphate <=> Presqualene diphosphate. 2 trans,trans-Farnesyl diphosphate <=> Diphosphate + Presqualene diphosphate (R00702, EC 2.5.1.21). Catalysed by farnesyl-diphosphate farnesyltransferase: CNAG_07510.
  Presqualene diphosphate <=> Squalene. Presqualene diphosphate + NADPH + H+ <=> Diphosphate + Squalene + NADP+ (R02872, EC 2.5.1.21). Catalysed by farnesyl-diphosphate farnesyltransferase: CNAG_07510.
  OPC8-CoA <=> trans-2-Enoyl-OPC8-CoA. OPC8-CoA + FAD <=> trans-2-Enoyl-OPC8-CoA + FADH2 (R07888, EC 1.3.3.6). Catalysed by acyl-CoA oxidase: CNAG_07747.
  3-Oxo-OPC8-CoA <=> OPC6-CoA. OPC6-CoA + Acetyl-CoA <=> CoA + 3-Oxo-OPC8-CoA (R07891, EC 2.3.1.16). Catalysed by acetyl-CoA acyltransferase 1: CNAG_00490.
  OPC6-CoA <=> trans-2-Enoyl-OPC6-CoA. OPC6-CoA + FAD <=> trans-2-Enoyl-OPC6-CoA + FADH2 (R07892, EC 1.3.3.6). Catalysed by acyl-CoA oxidase: CNAG_07747.
  3-Oxo-OPC6-CoA <=> OPC4-CoA. OPC4-CoA + Acetyl-CoA <=> CoA + 3-Oxo-OPC6-CoA (R07895, EC 2.3.1.16). Catalysed by acetyl-CoA acyltransferase 1: CNAG_00490.
  OPC4-CoA <=> trans-2-Enoyl-OPC4-CoA. OPC4-CoA + FAD <=> trans-2-Enoyl-OPC4-CoA + FADH2 (R07896, EC 1.3.3.6). Catalysed by acyl-CoA oxidase: CNAG_07747.
  3-Oxo-OPC4-CoA <=> (+)-7-Isojasmonic acid CoA. (+)-7-Isojasmonic acid CoA + Acetyl-CoA <=> CoA + 3-Oxo-OPC4-CoA (R07899, EC 2.3.1.16). Catalysed by acetyl-CoA acyltransferase 1: CNAG_00490.
  N-Acetyl-D-glucosaminyldiphosphodolichol <=> N,N'-Chitobiosyldiphosphodolichol. UDP-N-acetyl-D-glucosamine + N-Acetyl-D-glucosaminyldiphosphodolichol <=> UDP + N,N'-Chitobiosyldiphosphodolichol (R05970, EC 2.4.1.141). Catalysed by beta-1,4-N-acetylglucosaminyltransferase: CNAG_04065; beta-1,4-N-acetylglucosaminyltransferase: CNAG_03686.
  (GlcNAc)2 (Man)1 (PP-Dol)1 <=> (GlcNAc)2 (Man)2 (PP-Dol)1. GDP-D-mannose + G00003 <=> GDP + G00004 (R05973, EC 2.4.1.132). Catalysed by alpha-1,3/alpha-1,6-mannosyltransferase: CNAG_00926.
  (GlcNAc)2 (Man)2 (PP-Dol)1 <=> (GlcNAc)2 (Man)3 (PP-Dol)1. GDP-D-mannose + G00004 <=> GDP + G00005 (R06238, EC 2.4.1.257). Catalysed by alpha-1,3/alpha-1,6-mannosyltransferase: CNAG_00926.
  Pyruvate <=> Oxaloacetate. ATP + Pyruvate + HCO3- <=> ADP + Orthophosphate + Oxaloacetate (R00344, EC 6.4.1.1). Catalysed by pyruvate carboxylase: CNAG_05907.
  Citrate <=> Acetyl-CoA. ATP + Citrate + CoA <=> ADP + Orthophosphate + Acetyl-CoA + Oxaloacetate (R00352, EC 2.3.3.8). Catalysed by ATP citrate (pro-S)-lyase: CNAG_04640.
  2-Oxoglutarate <=> L-Glutamate. L-Glutamate + NADP+ + H2O <=> 2-Oxoglutarate + Ammonia + NADPH + H+ (R00248, EC 1.4.1.4). Catalysed by glutamate dehydrogenase (NADP+): CNAG_01577.
  D-Erythrose 4-phosphate + Glycerone phosphate <=> Sedoheptulose 1,7-bisphosphate. Sedoheptulose 1,7-bisphosphate <=> Glycerone phosphate + D-Erythrose 4-phosphate (R01829, EC 4.1.2.13). Catalysed by fructose-bisphosphate aldolase, class II: CNAG_06770.
  D-Xylulose 5-phosphate <=> D-Ribulose 5-phosphate. D-Ribulose 5-phosphate <=> D-Xylulose 5-phosphate (R01529, EC 5.1.3.1). Catalysed by ribulose-phosphate 3-epimerase: CNAG_00684.
  Uroporphyrinogen III <=> Precorrin 2. 2 S-Adenosyl-L-methionine + Uroporphyrinogen III <=> 2 S-Adenosyl-L-homocysteine + Precorrin 2 (R03194, EC 2.1.1.107). Catalysed by uroporphyrin-III C-methyltransferase: CNAG_07796.
  5-Phosphoribosylamine <=> 5'-Phosphoribosylglycinamide. ATP + 5-Phosphoribosylamine + Glycine <=> ADP + Orthophosphate + 5'-Phosphoribosylglycinamide (R04144, EC 6.3.4.13). Catalysed by phosphoribosylamine--glycine ligase / phosphoribosylformylglycinamidine cyclo-ligase: CNAG_06314.
  5'-Phosphoribosyl-N-formylglycinamide <=> 2-(Formamido)-N1-(5'-phosphoribosyl)acetamidine. ATP + 5'-Phosphoribosyl-N-formylglycinamide + L-Glutamine + H2O <=> ADP + Orthophosphate + 2-(Formamido)-N1-(5'-phosphoribosyl)acetamidine + L-Glutamate (R04463, EC 6.3.5.3). Catalysed by phosphoribosylformylglycinamidine synthase: CNAG_04192.
  2-(Formamido)-N1-(5'-phosphoribosyl)acetamidine <=> Aminoimidazole ribotide. ATP + 2-(Formamido)-N1-(5'-phosphoribosyl)acetamidine <=> ADP + Orthophosphate + Aminoimidazole ribotide (R04208, EC 6.3.3.1). Catalysed by phosphoribosylamine--glycine ligase / phosphoribosylformylglycinamidine cyclo-ligase: CNAG_06314.
  Aminoimidazole ribotide <=> 1-(5-Phospho-D-ribosyl)-5-amino-4-imidazolecarboxylate. 1-(5-Phospho-D-ribosyl)-5-amino-4-imidazolecarboxylate <=> Aminoimidazole ribotide + CO2 (R04209, EC 4.1.1.21). Catalysed by phosphoribosylaminoimidazole carboxylase: CNAG_02294.
  1-(5'-Phosphoribosyl)-5-amino-4-(N-succinocarboxamide)-imidazole <=> 1-(5'-Phosphoribosyl)-5-amino-4-imidazolecarboxamide. 1-(5'-Phosphoribosyl)-5-amino-4-(N-succinocarboxamide)-imidazole <=> Fumarate + 1-(5'-Phosphoribosyl)-5-amino-4-imidazolecarboxamide (R04559, EC 4.3.2.2). Catalysed by adenylosuccinate lyase: CNAG_03270.
  alpha-D-Glucose <=> alpha-D-Glucose 6-phosphate. ATP + alpha-D-Glucose <=> ADP + alpha-D-Glucose 6-phosphate (R01786, EC 2.7.1.1). Catalysed by hexokinase: CNAG_03769.
  D-Fructose 6-phosphate <=> D-Fructose 1,6-bisphosphate. ATP + D-Fructose 6-phosphate <=> ADP + D-Fructose 1,6-bisphosphate (R00756, EC 2.7.1.11). Catalysed by 6-phosphofructokinase 1: CNAG_04676.
  Dolichyl phosphate D-mannose + [Protein]-L-serine <=> (Man)1 (Ser/Thr)1. Dolichyl phosphate D-mannose + [Protein]-L-serine <=> Dolichyl phosphate + G13027 (R07620, EC 2.4.1.109). Catalysed by dolichyl-phosphate-mannose-protein mannosyltransferase: CNAG_00996, CNAG_04763, CNAG_06834.
  5-Oxopentanoate <=> Glutarate. 5-Oxopentanoate + NAD+ + H2O <=> Glutarate + NADH + H+ (R02401, EC 1.2.1.20). Catalysed by succinate-semialdehyde dehydrogenase / glutarate-semialdehyde dehydrogenase: CNAG_01027, CNAG_04467.
  L-2-Aminoadipate 6-semialdehyde <=> N6-(L-1,3-Dicarboxypropyl)-L-lysine. N6-(L-1,3-Dicarboxypropyl)-L-lysine + NADP+ + H2O <=> L-Glutamate + L-2-Aminoadipate 6-semialdehyde + NADPH + H+ (R02315, EC 1.5.1.10). Catalysed by spermidine synthase / saccharopine dehydrogenase (NADP+, L-glutamate-forming): CNAG_03476.
  N6-(L-1,3-Dicarboxypropyl)-L-lysine <=> L-Lysine. N6-(L-1,3-Dicarboxypropyl)-L-lysine + NAD+ + H2O <=> L-Lysine + 2-Oxoglutarate + NADH + H+ (R00715, EC 1.5.1.7). Catalysed by saccharopine dehydrogenase (NAD+, L-lysine forming): CNAG_06849.
  alpha-D-Glucose 6-phosphate <=> beta-D-Glucose 6-phosphate (R02739, EC 5.1.3.15). Catalysed by glucose-6-phosphate 1-epimerase: CNAG_07559.
  GTP <=> 2,5-Diamino-6-(5-phospho-D-ribosylamino)pyrimidin-4(3H)-one. GTP + 4 H2O <=> Formate + 2,5-Diamino-6-(5-phospho-D-ribosylamino)pyrimidin-4(3H)-one + 2 Orthophosphate (R00425, EC 3.5.4.25). Catalysed by GTP cyclohydrolase II: CNAG_00569.
  1-Phosphatidyl-D-myo-inositol <=> (GlcNAc)1 (Ino-P)1. UDP-N-acetyl-D-glucosamine + 1-Phosphatidyl-D-myo-inositol <=> UDP + G00143 (R05916, EC 2.4.1.198). Catalysed by phosphatidylinositol N-acetylglucosaminyltransferase subunit C: CNAG_05574.
  D-Glucuronate <=> L-Gulonate. L-Gulonate + NADP+ <=> D-Glucuronate + NADPH + H+ (R01481, EC 1.1.1.2). Catalysed by alcohol dehydrogenase (NADP+): CNAG_01955, CNAG_02903.
  5-Carboxy-2-pentenoyl-CoA <=> (3S)-3-Hydroxyadipyl-CoA. 5-Carboxy-2-pentenoyl-CoA + H2O <=> (3S)-3-Hydroxyadipyl-CoA (R06942, EC 4.2.1.17). Catalysed by enoyl-CoA hydratase: CNAG_04531.
  (3S)-3-Hydroxyadipyl-CoA <=> 3-Oxoadipyl-CoA. (3S)-3-Hydroxyadipyl-CoA + NAD+ <=> 3-Oxoadipyl-CoA + NADH + H+ (R06941, EC 1.1.1.35). Catalysed by 3-hydroxyacyl-CoA dehydrogenase: CNAG_00861, CNAG_04308, CNAG_04553, CNAG_05378.
  Nicotinate D-ribonucleotide <=> Deamino-NAD+. ATP + Nicotinate D-ribonucleotide <=> Diphosphate + Deamino-NAD+ (R03005, EC 2.7.7.1, 2.7.7.18). Catalysed by nicotinamide mononucleotide adenylyltransferase: CNAG_07694; nicotinamide-nucleotide adenylyltransferase: CNAG_02425.
  (2S,3R)-3-Hydroxybutane-1,2,3-tricarboxylate <=> Succinate. (2S,3R)-3-Hydroxybutane-1,2,3-tricarboxylate <=> Pyruvate + Succinate (R00409, EC 4.1.3.30). Catalysed by isocitrate/methylisocitrate lyase: CNAG_05303.
  4-Hydroxy-3-polyprenylbenzoate <=> 3,4-Dihydroxy-5-polyprenylbenzoate. 4-Hydroxy-3-polyprenylbenzoate + 2 Reduced [2Fe-2S] ferredoxin + Oxygen + 2 H+ <=> 3,4-Dihydroxy-5-polyprenylbenzoate + 2 Oxidized [2Fe-2S] ferredoxin + H2O (R08770, EC 1.14.15.45). Catalysed by 4-hydroxy-3-polyprenylbenzoate 5-hydroxylase / 2-methoxy-6-polyprenylphenol 4-hydroxylase: CNAG_04264.
  3,4-Dihydroxy-5-polyprenylbenzoate <=> 3-Methoxy-4-hydroxy-5-polyprenylbenzoate. 3,4-Dihydroxy-5-polyprenylbenzoate + S-Adenosyl-L-methionine <=> 3-Methoxy-4-hydroxy-5-polyprenylbenzoate + S-Adenosyl-L-homocysteine (R08771, EC 2.1.1.114). Catalysed by polyprenyldihydroxybenzoate methyltransferase / 3-demethylubiquinol 3-O-methyltransferase: CNAG_02609.
  3-Methoxy-4-hydroxy-5-polyprenylbenzoate <=> 2-Polyprenyl-6-methoxyphenol. 3-Methoxy-4-hydroxy-5-polyprenylbenzoate <=> 2-Polyprenyl-6-methoxyphenol + CO2 (R08772, EC 4.1.1.130). Catalysed by 4-hydroxy-3-methoxy-5-polyprenylbenzoate decarboxylase: CNAG_01962.
  2-Polyprenyl-3-methyl-5-hydroxy-6-methoxy-1,4-benzoquinone <=> Ubiquinone. 2-Polyprenyl-3-methyl-5-hydroxy-6-methoxy-1,4-benzoquinone + S-Adenosyl-L-methionine <=> Ubiquinone + S-Adenosyl-L-homocysteine (R08781, EC 2.1.1.64). Catalysed by polyprenyldihydroxybenzoate methyltransferase / 3-demethylubiquinol 3-O-methyltransferase: CNAG_02609.
  L-Leucine <=> 4-Methyl-2-oxopentanoate. L-Leucine + 2-Oxoglutarate <=> 4-Methyl-2-oxopentanoate + L-Glutamate (R01090, EC 2.6.1.42). Catalysed by branched-chain amino acid aminotransferase: CNAG_05664, CNAG_06370.
  3-Methylbutanoyl-CoA <=> 3-Methylcrotonyl-CoA. 3-Methylbutanoyl-CoA + FAD <=> 3-Methylcrotonyl-CoA + FADH2 (R04095, EC 1.3.8.7). Catalysed by acyl-CoA dehydrogenase: CNAG_04688.
  D-Fructose 6-phosphate <=> D-Mannose 6-phosphate. D-Mannose 6-phosphate <=> D-Fructose 6-phosphate (R00772, EC 5.3.1.8). Catalysed by mannose-6-phosphate isomerase: CNAG_04312.
  Oxaloacetate <=> L-Aspartate. L-Aspartate + 2-Oxoglutarate <=> Oxaloacetate + L-Glutamate (R00355, EC 2.6.1.1). Catalysed by aspartate aminotransferase, mitochondrial: CNAG_06026, CNAG_06088.
  Pyruvate <=> L-Alanine. L-Alanine + 2-Oxoglutarate <=> Pyruvate + L-Glutamate (R00258, EC 2.6.1.2). Catalysed by alanine transaminase: CNAG_03436.
  Glycine <=> 5-Aminolevulinate. Succinyl-CoA + Glycine <=> 5-Aminolevulinate + CoA + CO2 (R00830, EC 2.3.1.37). Catalysed by 5-aminolevulinate synthase: CNAG_03939.
